AGORA2 Salmonella enterica subsp enterica serovar Agona str 53 F 08: Lysine metabolism
Organism: Salmonella enterica subsp enterica serovar Agona str 53 F 08
22 reactions and 24 genes.

1. 2-oxodipate:lipoamide 2-oxidoreductase(decarboxylating and acceptor-succinylating)
   2-oxoadipate(2-) + CoA + NAD+ => CO2 + glutaryl-CoA(5-) + NADH  (cytosol)
   Genes: WP_000972961.1

2. Lysine biosynthesis AAA pathway 2/AcetylCoA to Lysine
   N2-Acetyl-L-aminoadipyl-delta-phosphate + NADPH => N2-Acetyl-L-aminoadipate semialdehyde + NADP+ + phosphate  (cytosol)
   Genes: WP_001289141.1 or WP_000799940.1 or SA53_RS13980
   MetaNetX MNXR22677

3. N2-(D-1-carboxylethyl)-L-lysine:NADP+ oxidoreductase (L-lysine-forming)
   H2O + Lysopine + NADP+ <=> H+ + L-lysine + NADPH + Pyruvate  (cytosol)
   Genes: WP_000412193.1 or SA53_RS18670

4. Lysine 2,3-aminomutase (EC 5.4.3.2)
   L-lysine <=> (3S)-3,6-Diaminohexanoate  (cytosol)
   Genes: SA53_RS12095
   MetaNetX MNXR3345

5. lysine decarboxylase, EC 4.1.1.18
   H+ + L-lysine => 1,5-Diaminopentane + CO2  (cytosol)
   Genes: (WP_001278580.1 or WP_000978690.1) or SA53_RS14870 or SA53_RS27030
   MetaNetX MNXR3346

6. Cadaverine aminotranferase
   1,5-Diaminopentane + 2-Oxoglutarate => L-glutamate + H2O + H+ + Piperideine  (cytosol)

7. 5-aminopentanoate:2-oxoglutarate aminotransferase, EC 2.6.1.48
   5-Aminopentanoate + 2-Oxoglutarate <=> L-glutamate + 5-Oxopentanoate  (cytosol)
   MetaNetX MNXR30727

8. succinyldiaminopimelate transaminase, EC 2.6.1.17
   2-Oxoglutarate + N-Succinyl-LL-2,6-diaminoheptanedioate <=> L-glutamate + N-Succinyl-2-L-amino-6-oxoheptanedioate  (cytosol)
   Genes: 1265676.3.3325_8.peg
   MetaNetX MNXR32377

9. glutarate-semialdehyde:NAD+ oxidoreductase, EC 1.2.1.20
   H2O + NAD+ + 5-Oxopentanoate <=> Glutarate + 2 H+ + NADH  (cytosol)
   MetaNetX MNXR4009

10. glutaryl-CoA synthetase, EC 6.2.1.6
   ATP + CoA + Glutarate => ADP + glutaryl-CoA(5-) + phosphate  (cytosol)

11. Piperideine dehydrogenase, EC 1.5.1
   2 H2O + NAD+ + Piperideine => 5-Aminopentanoate + H+ + NADH  (cytosol)

12. Lysine racemase
   L-lysine <=> D-lysine  (cytosol)
   Genes: SA53_RS07725 or SA53_RS23820

13. D-2,6-Diaminohexanoic acid 5,6-aminomutase
   D-lysine <=> 2,5-Diaminohexanoate  (cytosol)
   Genes: WP_000045270.1

14. 4-hydroxy-tetrahydrodipicolinate synthase
   L-Aspartate 4-semialdehyde + Pyruvate <=> 4-hydroxy-tetrahydrodipicolinate + H2O + H+  (cytosol)
   Genes: 1265676.3.1692.peg

15. 4-hydroxy-tetrahydrodipicolinate reductase
   4-hydroxy-tetrahydrodipicolinate + H+ + NADH <=> H2O + NAD+ + 2,3,4,5-Tetrahydrodipicolinate  (cytosol)
   Genes: 1265676.3.943.peg

16. tetrahydrodipicolinate succinylase, EC 2.3.1.117
   H2O + Succinyl-CoA + 2,3,4,5-Tetrahydrodipicolinate => CoA + N-Succinyl-2-L-amino-6-oxoheptanedioate  (cytosol)
   Genes: 1265676.3.4521.peg
   MetaNetX MNXR5036

17. N-acetyl-L,L-diaminopimelate deacetylase, EC 3.5.1.47
   H2O + N6-Acetyl-LL-2,6-diaminoheptanedioate <=> LL-2,6-Diaminoheptanedioate + Acetate  (cytosol)
   Genes: 1265676.3.3820_17.peg
   MetaNetX MNXR6536

18. diaminopimelate epimerase, EC 5.1.1.7
   LL-2,6-Diaminoheptanedioate <=> meso-2,6-Diaminoheptanedioate  (cytosol)
   Genes: SA53_RS23990 or WP_006499198.1
   MetaNetX MNXR1432

19. diaminopimelate decarboxylase, EC 4.1.1.20
   meso-2,6-Diaminoheptanedioate + H+ => CO2 + L-lysine  (cytosol)
   Genes: 1265676.3.3061_21.peg
   MetaNetX MNXR1430

20. HMR 6975, EC 2.1.1.43
   S-Adenosyl-L-methionine + Peptidyl-L-lysine => Protein N6-Methyl-L-Lysine + S-Adenosyl-L-homocysteine  (cytosol)
   Genes: SA53_RS15135
   Rhea 51739; KEGG R03875

21. S-Adenosyl-L-Methionine:Cytochrome-C-L-Lysine N6-Methyltransferase, EC 2.1.1.43
   Protein N6-Methyl-L-Lysine + S-Adenosyl-L-methionine => Protein N6,N6-dimethyl-L-lysine + S-Adenosyl-L-homocysteine  (cytosol)
   Genes: SA53_RS15135
   Rhea 54199; KEGG R04866

22. succinyl-diaminopimelate desuccinylase, EC 3.5.1.18
   H2O + N-Succinyl-LL-2,6-diaminoheptanedioate => LL-2,6-Diaminoheptanedioate + Succinate  (cytosol)
   Genes: 1265676.3.1686.peg
   MetaNetX MNXR4792

Genes: WP_000972961.1, 1265676.3.943.peg, 1265676.3.1692.peg, WP_001289141.1, WP_000799940.1, SA53_RS13980, WP_000412193.1, SA53_RS18670, WP_000045270.1, 1265676.3.3820_17.peg, 1265676.3.3061_21.peg, SA53_RS23990, WP_006499198.1, SA53_RS15135, SA53_RS12095, WP_001278580.1, WP_000978690.1, SA53_RS14870, SA53_RS27030, SA53_RS07725, SA53_RS23820, 1265676.3.1686.peg, 1265676.3.3325_8.peg, 1265676.3.4521.peg